Glycerolipid metabolism in an organism or community that the file does not name
Subsystem of EromaleaeSJ2008 (maureencarey/paradigm), a genome-scale metabolic model of an organism or community that the file does not name. It holds 105 reactions and 6 genes.
The model file names no subsystems; reactions are grouped by the subsystem or pathway that their identifiers have in BiGG, VMH, KEGG or MetaCyc, so a group may be only a fragment of its pathway.

- D-Glyceraldehyde + H+ + NADPH → Glycerol + NADP+ in the cytosol. Alcohol dehydrogenase  glycerol  NADP (EC 1.1.1.2, 1.1.1.72, 1.1.1.21, 1.1.1.372), encoded by EROM_010770-t26_1-p1. Rhea 23593, 23594; KEGG R01041; MetaNetX MNXR95711.
- Glycerol + NADP+ → Dihydroxyacetone + H+ + NADPH in the cytosol. Glycerol dehydrogenase  NADP dependent (EC 1.1.1.156), encoded by EROM_010770-t26_1-p1. Rhea 12756, 12753; KEGG R01039; MetaNetX MNXR100327.
- Glycerol 3-phosphate + Palmitoyl-CoA (n-C16:0CoA) → 1-hexadecanoyl-sn-glycerol 3-phosphate + CoA in the cytosol. Glycerol-3-phosphate: acyl-coa acyltransferase (16:0) (EC 2.3.1.15), encoded by EROM_100190-t26_1-p1. MetaNetX MNXR99858.
- H2O + 1-hexadecanoyl,2-(9Z)-octadecenoyl-sn-glycerol 3-phosphate → 1,2-Diacyl-sn-glycerol (1-hexadecanoyl,2-(9Z)-octadecenoyl, 16:0/18:1(9Z)) + Phosphate in the cytosol. Phosphatidate phosphatase (16:0/18:1(9Z)), no gene assigned. MetaNetX MNXR102352.
- 1,2-Diacyl-sn-glycerol (1-hexadecanoyl,2-(9Z)-octadecenoyl, 16:0/18:1(9Z)) + Octadecanoyl-coa → CoA + Triacylglycerol (16:0/18:1(9Z)/18:0) in the cytosol. Acyl-CoA: diacylglycerol acyltransferase (18:0), encoded by EROM_100180-t26_1-p1. MetaNetX MNXR95327.
- H2O + Triacylglycerol (16:0/18:1(9Z)/18:0) → 1,2-Diacyl-sn-glycerol (1-hexadecanoyl,2-(9Z)-octadecenoyl, 16:0/18:1(9Z)) + H+ + Octadecanoate (n-C18:0) in the cytosol. Triacylglycerol acylhydrolase (16:0/18:1(9Z)/18:0), encoded by EROM_040280-t26_1-p1. MetaNetX MNXR104672.
- 1,2-Diacyl-sn-glycerol (1-hexadecanoyl,2-(9Z)-octadecenoyl, 16:0/18:1(9Z)) + (11Z)-octadecenoyl-coa → CoA + Triacylglycerol (16:0/18:1(9Z)/18:1(11Z)) in the cytosol. Acyl-CoA: diacylglycerol acyltransferase (18:1(11Z)), encoded by EROM_100180-t26_1-p1. MetaNetX MNXR95328.
- H2O + Triacylglycerol (16:0/18:1(9Z)/18:1(11Z)) → 1,2-Diacyl-sn-glycerol (1-hexadecanoyl,2-(9Z)-octadecenoyl, 16:0/18:1(9Z)) + H+ + Octadecenoate (n-C18:1) in the cytosol. Triacylglycerol acylhydrolase (16:0/18:1(9Z)/18:1(11Z)), encoded by EROM_040280-t26_1-p1. MetaNetX MNXR104673.
- 1,2-Diacyl-sn-glycerol (1-hexadecanoyl,2-(9Z)-octadecenoyl, 16:0/18:1(9Z)) + (9Z)-octadecenoyl-coa → CoA + Triacylglycerol (16:0/18:1(9Z)/18:1(9Z)) in the cytosol. Acyl-CoA: diacylglycerol acyltransferase (18:1(9Z)), encoded by EROM_100180-t26_1-p1. MetaNetX MNXR95329.
- H2O + Triacylglycerol (16:0/18:1(9Z)/18:1(9Z)) → 1,2-Diacyl-sn-glycerol (1-hexadecanoyl,2-(9Z)-octadecenoyl, 16:0/18:1(9Z)) + H+ + Octadecenoate (18:1(9Z)) in the cytosol. Triacylglycerol acylhydrolase (16:0/18:1(9Z)/18:1(9Z)), encoded by EROM_040280-t26_1-p1. MetaNetX MNXR104674.
- 1,2-Diacyl-sn-glycerol (1-hexadecanoyl,2-(9Z)-octadecenoyl, 16:0/18:1(9Z)) + Pinolenyl-coa → CoA + Triacylglycerol (16:0/18:1(9Z)/18:3(5Z,9Z,12Z)) in the cytosol. Acyl-CoA: diacylglycerol acyltransferase (18:3(5Z,9Z,12Z)), encoded by EROM_100180-t26_1-p1. MetaNetX MNXR95330.
- H2O + Triacylglycerol (16:0/18:1(9Z)/18:3(5Z,9Z,12Z)) → 1,2-Diacyl-sn-glycerol (1-hexadecanoyl,2-(9Z)-octadecenoyl, 16:0/18:1(9Z)) + H+ + Pinolenic acid (18:3(5Z,9Z,12Z)) in the cytosol. Triacylglycerol acylhydrolase (16:0/18:1(9Z)/18:3(5Z,9Z,12Z)), encoded by EROM_040280-t26_1-p1. MetaNetX MNXR104675.
- 1,2-Diacyl-sn-glycerol (1-hexadecanoyl,2-(9Z)-octadecenoyl, 16:0/18:1(9Z)) + Coniferonyl-coa → CoA + Triacylglycerol (16:0/18:1(9Z)/18:4(5Z,9Z,12Z,15Z)) in the cytosol. Acyl-CoA: diacylglycerol acyltransferase (18:4(5Z,9Z,12Z,15Z)), encoded by EROM_100180-t26_1-p1. MetaNetX MNXR95331.
- H2O + Triacylglycerol (16:0/18:1(9Z)/18:4(5Z,9Z,12Z,15Z)) → 1,2-Diacyl-sn-glycerol (1-hexadecanoyl,2-(9Z)-octadecenoyl, 16:0/18:1(9Z)) + Coniferonic acid (18:4(5Z,9Z,12Z,15Z)) in the cytosol. Triacylglycerol acylhydrolase (16:0/18:1(9Z)/18:4(5Z,9Z,12Z,15Z)), encoded by EROM_040280-t26_1-p1. MetaNetX MNXR104676.
- 1,2-Diacyl-sn-glycerol (1-hexadecanoyl,2-(9Z)-octadecenoyl, 16:0/18:1(9Z)) + Palmitoyl-CoA (n-C16:0CoA) → CoA + Triacylglycerol (16:0/18:1(9Z)/16:0) in the cytosol. Acyl-CoA: diacylglycerol acyltransferase (16:0), encoded by EROM_100180-t26_1-p1. MetaNetX MNXR95326.
- H2O + Triacylglycerol (16:0/18:1(9Z)/16:0) → 1,2-Diacyl-sn-glycerol (1-hexadecanoyl,2-(9Z)-octadecenoyl, 16:0/18:1(9Z)) + H+ + Hexadecanoate (n-C16:0) in the cytosol. Triacylglycerol acylhydrolase (16:0/18:1(9Z)/16:0), encoded by EROM_040280-t26_1-p1. MetaNetX MNXR104671.
- 1,2-Diacyl-sn-glycerol (1-hexadecanoyl,2-(9Z)-octadecenoyl, 16:0/18:1(9Z)) + H2O → H+ + 1-monoacylglycerol (16:0) + Octadecenoate (18:1(9Z)) in the cytosol. 1,2-diacyl-sn-glycerol acylhydrolase (16:0/18:1(9Z)), encoded by EROM_040280-t26_1-p1. MetaNetX MNXR97084.
- ATP + CoA + Octadecenoate (18:1(9Z)) → AMP + (9Z)-octadecenoyl-coa + Diphosphate in the cytosol. Long-chain acyl-CoA synthetase (18:1(9Z)), encoded by EROM_100770-t26_1-p1 or EROM_100790-t26_1-p1. MetaNetX MNXR99172.
- 1,2-Diacyl-sn-glycerol (1-hexadecanoyl,2-(11Z)-octadecenoyl, 16:0/18:1(11Z)) + (9Z)-octadecenoyl-coa → CoA + Triacylglycerol (16:0/18:1(11Z)/18:1(9Z)) in the cytosol. Acyl-CoA: diacylglycerol acyltransferase (18:1(9Z)), encoded by EROM_100180-t26_1-p1. MetaNetX MNXR95323.
- H2O + Triacylglycerol (16:0/18:1(11Z)/18:1(9Z)) → 1,2-Diacyl-sn-glycerol (1-hexadecanoyl,2-(11Z)-octadecenoyl, 16:0/18:1(11Z)) + H+ + Octadecenoate (18:1(9Z)) in the cytosol. Triacylglycerol acylhydrolase (16:0/18:1(11Z)/18:1(9Z)), encoded by EROM_040280-t26_1-p1. MetaNetX MNXR104668.
- 1,2-Diacyl-sn-glycerol (1-hexadecanoyl,2-(11Z)-octadecenoyl, 16:0/18:1(11Z)) + Octadecanoyl-coa → CoA + Triacylglycerol (16:0/18:1(11Z)/18:0) in the cytosol. Acyl-CoA: diacylglycerol acyltransferase (18:0), encoded by EROM_100180-t26_1-p1. MetaNetX MNXR95321.
- H2O + Triacylglycerol (16:0/18:1(11Z)/18:0) → 1,2-Diacyl-sn-glycerol (1-hexadecanoyl,2-(11Z)-octadecenoyl, 16:0/18:1(11Z)) + H+ + Octadecanoate (n-C18:0) in the cytosol. Triacylglycerol acylhydrolase (16:0/18:1(11Z)/18:0), encoded by EROM_040280-t26_1-p1. MetaNetX MNXR104666.
- 1,2-Diacyl-sn-glycerol (1-hexadecanoyl,2-(11Z)-octadecenoyl, 16:0/18:1(11Z)) + (11Z)-octadecenoyl-coa → CoA + Triacylglycerol (16:0/18:1(11Z)/18:1(11Z)) in the cytosol. Acyl-CoA: diacylglycerol acyltransferase (18:1(11Z)), encoded by EROM_100180-t26_1-p1. MetaNetX MNXR95322.
- H2O + Triacylglycerol (16:0/18:1(11Z)/18:1(11Z)) → 1,2-Diacyl-sn-glycerol (1-hexadecanoyl,2-(11Z)-octadecenoyl, 16:0/18:1(11Z)) + H+ + Octadecenoate (n-C18:1) in the cytosol. Triacylglycerol acylhydrolase (16:0/18:1(11Z)/18:1(11Z)), encoded by EROM_040280-t26_1-p1. MetaNetX MNXR104667.
- 1,2-Diacyl-sn-glycerol (1-hexadecanoyl,2-(11Z)-octadecenoyl, 16:0/18:1(11Z)) + Pinolenyl-coa → CoA + Triacylglycerol (16:0/18:1(11Z)/18:3(5Z,9Z,12Z)) in the cytosol. Acyl-CoA: diacylglycerol acyltransferase (18:3(5Z,9Z,12Z)), encoded by EROM_100180-t26_1-p1. MetaNetX MNXR95324.
- H2O + Triacylglycerol (16:0/18:1(11Z)/18:3(5Z,9Z,12Z)) → 1,2-Diacyl-sn-glycerol (1-hexadecanoyl,2-(11Z)-octadecenoyl, 16:0/18:1(11Z)) + H+ + Pinolenic acid (18:3(5Z,9Z,12Z)) in the cytosol. Triacylglycerol acylhydrolase (16:0/18:1(11Z)/18:3(5Z,9Z,12Z)), encoded by EROM_040280-t26_1-p1. MetaNetX MNXR104669.
- 1,2-Diacyl-sn-glycerol (1-hexadecanoyl,2-(11Z)-octadecenoyl, 16:0/18:1(11Z)) + H2O → H+ + 1-monoacylglycerol (16:0) + Octadecenoate (n-C18:1) in the cytosol. 1,2-diacyl-sn-glycerol acylhydrolase (16:0/18:1(11Z)), encoded by EROM_040280-t26_1-p1. MetaNetX MNXR97083.
- ATP + CoA + Octadecenoate (n-C18:1) → AMP + (11Z)-octadecenoyl-coa + Diphosphate in the cytosol. Long-chain acyl-CoA synthetase (18:1(11Z)), encoded by EROM_100770-t26_1-p1 or EROM_100790-t26_1-p1. MetaNetX MNXR99169.
- 1,2-Diacyl-sn-glycerol (1-octadecanoyl,2-(9Z)-octadecenoyl, 18:0/18:1(9Z)) + (11Z)-octadecenoyl-coa → CoA + Triacylglycerol (18:0/18:1(9Z)/18:1(11Z)) in the cytosol. Acyl-CoA: diacylglycerol acyltransferase (18:1(11Z)), encoded by EROM_100180-t26_1-p1. MetaNetX MNXR95334.
- H2O + Triacylglycerol (18:0/18:1(9Z)/18:1(11Z)) → 1,2-Diacyl-sn-glycerol (1-octadecanoyl,2-(9Z)-octadecenoyl, 18:0/18:1(9Z)) + H+ + Octadecenoate (n-C18:1) in the cytosol. Triacylglycerol acylhydrolase (18:0/18:1(9Z)/18:1(11Z)), encoded by EROM_040280-t26_1-p1. MetaNetX MNXR104679.
- 1,2-Diacyl-sn-glycerol (1-octadecanoyl,2-(9Z)-octadecenoyl, 18:0/18:1(9Z)) + Coniferonyl-coa → CoA + Triacylglycerol (18:0/18:1(9Z)/18:4(5Z,9Z,12Z,15Z)) in the cytosol. Acyl-CoA: diacylglycerol acyltransferase (18:4(5Z,9Z,12Z,15Z)), encoded by EROM_100180-t26_1-p1. MetaNetX MNXR95337.
- H2O + Triacylglycerol (18:0/18:1(9Z)/18:4(5Z,9Z,12Z,15Z)) → 1,2-Diacyl-sn-glycerol (1-octadecanoyl,2-(9Z)-octadecenoyl, 18:0/18:1(9Z)) + Coniferonic acid (18:4(5Z,9Z,12Z,15Z)) in the cytosol. Triacylglycerol acylhydrolase (18:0/18:1(9Z)/18:4(5Z,9Z,12Z,15Z)), encoded by EROM_040280-t26_1-p1. MetaNetX MNXR104682.
- 1,2-Diacyl-sn-glycerol (1-octadecanoyl,2-(9Z)-octadecenoyl, 18:0/18:1(9Z)) + H2O → H+ + 1-monoacylglycerol (18:0) + Octadecenoate (18:1(9Z)) in the cytosol. 1,2-diacyl-sn-glycerol acylhydrolase (18:0/18:1(9Z)), encoded by EROM_040280-t26_1-p1. MetaNetX MNXR97085.
- 1,2-Diacyl-sn-glycerol (1-octadecanoyl,2-(9Z)-octadecenoyl, 18:0/18:1(9Z)) + Palmitoyl-CoA (n-C16:0CoA) → CoA + Triacylglycerol (18:0/18:1(9Z)/16:0) in the cytosol. Acyl-CoA: diacylglycerol acyltransferase (16:0), encoded by EROM_100180-t26_1-p1. MetaNetX MNXR95332.
- H2O + Triacylglycerol (18:0/18:1(9Z)/16:0) → 1,2-Diacyl-sn-glycerol (1-octadecanoyl,2-(9Z)-octadecenoyl, 18:0/18:1(9Z)) + H+ + Hexadecanoate (n-C16:0) in the cytosol. Triacylglycerol acylhydrolase (18:0/18:1(9Z)/16:0), encoded by EROM_040280-t26_1-p1. MetaNetX MNXR104677.
- 1,2-Diacyl-sn-glycerol (1-octadecanoyl,2-(9Z)-octadecenoyl, 18:0/18:1(9Z)) + (9Z)-octadecenoyl-coa → CoA + Triacylglycerol (18:0/18:1(9Z)/18:1(9Z)) in the cytosol. Acyl-CoA: diacylglycerol acyltransferase (18:1(9Z)), encoded by EROM_100180-t26_1-p1. MetaNetX MNXR95335.
- H2O + Triacylglycerol (18:0/18:1(9Z)/18:1(9Z)) → 1,2-Diacyl-sn-glycerol (1-octadecanoyl,2-(9Z)-octadecenoyl, 18:0/18:1(9Z)) + H+ + Octadecenoate (18:1(9Z)) in the cytosol. Triacylglycerol acylhydrolase (18:0/18:1(9Z)/18:1(9Z)), encoded by EROM_040280-t26_1-p1. MetaNetX MNXR104680.
- 1,2-Diacyl-sn-glycerol (1-octadecanoyl,2-(9Z)-octadecenoyl, 18:0/18:1(9Z)) + Pinolenyl-coa → CoA + Triacylglycerol (18:0/18:1(9Z)/18:3(5Z,9Z,12Z)) in the cytosol. Acyl-CoA: diacylglycerol acyltransferase (18:3(5Z,9Z,12Z)), encoded by EROM_100180-t26_1-p1. MetaNetX MNXR95336.
- H2O + Triacylglycerol (18:0/18:1(9Z)/18:3(5Z,9Z,12Z)) → 1,2-Diacyl-sn-glycerol (1-octadecanoyl,2-(9Z)-octadecenoyl, 18:0/18:1(9Z)) + H+ + Pinolenic acid (18:3(5Z,9Z,12Z)) in the cytosol. Triacylglycerol acylhydrolase (18:0/18:1(9Z)/18:3(5Z,9Z,12Z)), encoded by EROM_040280-t26_1-p1. MetaNetX MNXR104681.
- 1,2-Diacyl-sn-glycerol (1-octadecanoyl,2-(9Z)-octadecenoyl, 18:0/18:1(9Z)) + Octadecanoyl-coa → CoA + Triacylglycerol (18:0/18:1(9Z)/18:0) in the cytosol. Acyl-CoA: diacylglycerol acyltransferase (18:0), encoded by EROM_100180-t26_1-p1. MetaNetX MNXR95333.
- H2O + Triacylglycerol (18:0/18:1(9Z)/18:0) → 1,2-Diacyl-sn-glycerol (1-octadecanoyl,2-(9Z)-octadecenoyl, 18:0/18:1(9Z)) + H+ + Octadecanoate (n-C18:0) in the cytosol. Triacylglycerol acylhydrolase (18:0/18:1(9Z)/18:0), encoded by EROM_040280-t26_1-p1. MetaNetX MNXR104678.
- ATP + CoA + Octadecanoate (n-C18:0) → AMP + Octadecanoyl-coa + Diphosphate in the cytosol. Long-chain acyl-CoA synthetase (18:0), encoded by EROM_100770-t26_1-p1 or EROM_100790-t26_1-p1. MetaNetX MNXR99165.
- Glycerol 3-phosphate + Octadecanoyl-coa → 1-octadecanoyl-sn-glycerol 3-phosphate + CoA in the cytosol. Glycerol-3-phosphate: acyl-coa acyltransferase (18:0), encoded by EROM_100190-t26_1-p1. MetaNetX MNXR99861.
- 1,2-Diacyl-sn-glycerol (1,2-di-(9Z)-octadecenoyl, 18:1(9Z)/18:1(9Z)) + Octadecanoyl-coa → CoA + Triacylglycerol (18:1(9Z)/18:1(9Z)/18:0) in the cytosol. Acyl-CoA: diacylglycerol acyltransferase (18:0), encoded by EROM_100180-t26_1-p1. MetaNetX MNXR95357.
- H2O + Triacylglycerol (18:1(9Z)/18:1(9Z)/18:0) → 1,2-Diacyl-sn-glycerol (1,2-di-(9Z)-octadecenoyl, 18:1(9Z)/18:1(9Z)) + H+ + Octadecanoate (n-C18:0) in the cytosol. Triacylglycerol acylhydrolase (18:1(9Z)/18:1(9Z)/18:0), encoded by EROM_040280-t26_1-p1. MetaNetX MNXR104702.
- 1,2-Diacyl-sn-glycerol (1,2-di-(9Z)-octadecenoyl, 18:1(9Z)/18:1(9Z)) + (11Z)-octadecenoyl-coa → CoA + Triacylglycerol (18:1(9Z)/18:1(9Z)/18:1(11Z)) in the cytosol. Acyl-CoA: diacylglycerol acyltransferase (18:1(11Z)), encoded by EROM_100180-t26_1-p1. MetaNetX MNXR95358.
- H2O + Triacylglycerol (18:1(9Z)/18:1(9Z)/18:1(11Z)) → 1,2-Diacyl-sn-glycerol (1,2-di-(9Z)-octadecenoyl, 18:1(9Z)/18:1(9Z)) + H+ + Octadecenoate (n-C18:1) in the cytosol. Triacylglycerol acylhydrolase (18:1(9Z)/18:1(9Z)/18:1(11Z)), encoded by EROM_040280-t26_1-p1. MetaNetX MNXR104703.
- 1,2-Diacyl-sn-glycerol (1,2-di-(9Z)-octadecenoyl, 18:1(9Z)/18:1(9Z)) + (9Z)-octadecenoyl-coa → CoA + Triacylglycerol (18:1(9Z)/18:1(9Z)/18:1(9Z)) in the cytosol. Acyl-CoA: diacylglycerol acyltransferase (18:1(9Z)), encoded by EROM_100180-t26_1-p1. MetaNetX MNXR95359.
- H2O + Triacylglycerol (18:1(9Z)/18:1(9Z)/18:1(9Z)) → 1,2-Diacyl-sn-glycerol (1,2-di-(9Z)-octadecenoyl, 18:1(9Z)/18:1(9Z)) + H+ + Octadecenoate (18:1(9Z)) in the cytosol. Triacylglycerol acylhydrolase (18:1(9Z)/18:1(9Z)/18:1(9Z)), encoded by EROM_040280-t26_1-p1. MetaNetX MNXR104704.
- 1,2-Diacyl-sn-glycerol (1,2-di-(9Z)-octadecenoyl, 18:1(9Z)/18:1(9Z)) + Pinolenyl-coa → CoA + Triacylglycerol (18:1(9Z)/18:1(9Z)/18:3(5Z,9Z,12Z)) in the cytosol. Acyl-CoA: diacylglycerol acyltransferase (18:3(5Z,9Z,12Z)), encoded by EROM_100180-t26_1-p1. MetaNetX MNXR95360.
- H2O + Triacylglycerol (18:1(9Z)/18:1(9Z)/18:3(5Z,9Z,12Z)) → 1,2-Diacyl-sn-glycerol (1,2-di-(9Z)-octadecenoyl, 18:1(9Z)/18:1(9Z)) + H+ + Pinolenic acid (18:3(5Z,9Z,12Z)) in the cytosol. Triacylglycerol acylhydrolase (18:1(9Z)/18:1(9Z)/18:3(5Z,9Z,12Z)), encoded by EROM_040280-t26_1-p1. MetaNetX MNXR104705.
- 1,2-Diacyl-sn-glycerol (1,2-di-(9Z)-octadecenoyl, 18:1(9Z)/18:1(9Z)) + Palmitoyl-CoA (n-C16:0CoA) → CoA + Triacylglycerol (18:1(9Z)/18:1(9Z)/16:0) in the cytosol. Acyl-CoA: diacylglycerol acyltransferase (16:0), encoded by EROM_100180-t26_1-p1. MetaNetX MNXR95356.
- H2O + Triacylglycerol (18:1(9Z)/18:1(9Z)/16:0) → 1,2-Diacyl-sn-glycerol (1,2-di-(9Z)-octadecenoyl, 18:1(9Z)/18:1(9Z)) + H+ + Hexadecanoate (n-C16:0) in the cytosol. Triacylglycerol acylhydrolase (18:1(9Z)/18:1(9Z)/16:0), encoded by EROM_040280-t26_1-p1. MetaNetX MNXR104701.
- 1,2-Diacyl-sn-glycerol (1,2-di-(9Z)-octadecenoyl, 18:1(9Z)/18:1(9Z)) + Coniferonyl-coa → CoA + Triacylglycerol (18:1(9Z)/18:1(9Z)/18:4(5Z,9Z,12Z,15Z)) in the cytosol. Acyl-CoA: diacylglycerol acyltransferase (18:4(5Z,9Z,12Z,15Z)), encoded by EROM_100180-t26_1-p1. MetaNetX MNXR95361.
- H2O + Triacylglycerol (18:1(9Z)/18:1(9Z)/18:4(5Z,9Z,12Z,15Z)) → 1,2-Diacyl-sn-glycerol (1,2-di-(9Z)-octadecenoyl, 18:1(9Z)/18:1(9Z)) + Coniferonic acid (18:4(5Z,9Z,12Z,15Z)) in the cytosol. Triacylglycerol acylhydrolase (18:1(9Z)/18:1(9Z)/18:4(5Z,9Z,12Z,15Z)), encoded by EROM_040280-t26_1-p1. MetaNetX MNXR104706.
- 1,2-Diacyl-sn-glycerol (1,2-di-(9Z)-octadecenoyl, 18:1(9Z)/18:1(9Z)) + H2O → H+ + 1-monoacylglycerol (18:1(9Z)) + Octadecenoate (18:1(9Z)) in the cytosol. 1,2-diacyl-sn-glycerol acylhydrolase (18:1(9Z)/18:1(9Z)), encoded by EROM_040280-t26_1-p1. MetaNetX MNXR97089.
- 1,2-Diacyl-sn-glycerol (1,2-di-(11Z)-octadecenoyl, 18:1(11Z)/18:1(11Z)) + Octadecanoyl-coa → CoA + Triacylglycerol (18:1(11Z)/18:1(11Z)/18:0) in the cytosol. Acyl-CoA: diacylglycerol acyltransferase (18:0), encoded by EROM_100180-t26_1-p1. MetaNetX MNXR95339.
- H2O + Triacylglycerol (18:1(11Z)/18:1(11Z)/18:0) → 1,2-Diacyl-sn-glycerol (1,2-di-(11Z)-octadecenoyl, 18:1(11Z)/18:1(11Z)) + H+ + Octadecanoate (n-C18:0) in the cytosol. Triacylglycerol acylhydrolase (18:1(11Z)/18:1(11Z)/18:0), encoded by EROM_040280-t26_1-p1. MetaNetX MNXR104684.
- 1,2-Diacyl-sn-glycerol (1,2-di-(11Z)-octadecenoyl, 18:1(11Z)/18:1(11Z)) + Palmitoyl-CoA (n-C16:0CoA) → CoA + Triacylglycerol (18:1(11Z)/18:1(11Z)/16:0) in the cytosol. Acyl-CoA: diacylglycerol acyltransferase (16:0), encoded by EROM_100180-t26_1-p1. MetaNetX MNXR95338.
- H2O + Triacylglycerol (18:1(11Z)/18:1(11Z)/16:0) → 1,2-Diacyl-sn-glycerol (1,2-di-(11Z)-octadecenoyl, 18:1(11Z)/18:1(11Z)) + H+ + Hexadecanoate (n-C16:0) in the cytosol. Triacylglycerol acylhydrolase (18:1(11Z)/18:1(11Z)/16:0), encoded by EROM_040280-t26_1-p1. MetaNetX MNXR104683.
- 1,2-Diacyl-sn-glycerol (1,2-di-(11Z)-octadecenoyl, 18:1(11Z)/18:1(11Z)) + H2O → H+ + 1-monoacylglycerol (18:1(11Z)) + Octadecenoate (n-C18:1) in the cytosol. 1,2-diacyl-sn-glycerol acylhydrolase (18:1(11Z)/18:1(11Z)), encoded by EROM_040280-t26_1-p1. MetaNetX MNXR97086.
- 1,2-Diacyl-sn-glycerol (1,2-di-(11Z)-octadecenoyl, 18:1(11Z)/18:1(11Z)) + (9Z)-octadecenoyl-coa → CoA + Triacylglycerol (18:1(11Z)/18:1(11Z)/18:1(9Z)) in the cytosol. Acyl-CoA: diacylglycerol acyltransferase (18:1(9Z)), encoded by EROM_100180-t26_1-p1. MetaNetX MNXR95341.
- H2O + Triacylglycerol (18:1(11Z)/18:1(11Z)/18:1(9Z)) → 1,2-Diacyl-sn-glycerol (1,2-di-(11Z)-octadecenoyl, 18:1(11Z)/18:1(11Z)) + H+ + Octadecenoate (18:1(9Z)) in the cytosol. Triacylglycerol acylhydrolase (18:1(11Z)/18:1(11Z)/18:1(9Z)), encoded by EROM_040280-t26_1-p1. MetaNetX MNXR104686.
- 1,2-Diacyl-sn-glycerol (1,2-di-(11Z)-octadecenoyl, 18:1(11Z)/18:1(11Z)) + Coniferonyl-coa → CoA + Triacylglycerol (18:1(11Z)/18:1(11Z)/18:4(5Z,9Z,12Z,15Z)) in the cytosol. Acyl-CoA: diacylglycerol acyltransferase (18:4(5Z,9Z,12Z,15Z)), encoded by EROM_100180-t26_1-p1. MetaNetX MNXR95343.
- H2O + Triacylglycerol (18:1(11Z)/18:1(11Z)/18:4(5Z,9Z,12Z,15Z)) → 1,2-Diacyl-sn-glycerol (1,2-di-(11Z)-octadecenoyl, 18:1(11Z)/18:1(11Z)) + Coniferonic acid (18:4(5Z,9Z,12Z,15Z)) in the cytosol. Triacylglycerol acylhydrolase (18:1(11Z)/18:1(11Z)/18:4(5Z,9Z,12Z,15Z)), encoded by EROM_040280-t26_1-p1. MetaNetX MNXR104688.
- 1,2-Diacyl-sn-glycerol (1,2-di-(11Z)-octadecenoyl, 18:1(11Z)/18:1(11Z)) + (11Z)-octadecenoyl-coa → CoA + Triacylglycerol (18:1(11Z)/18:1(11Z)/18:1(11Z)) in the cytosol. Acyl-CoA: diacylglycerol acyltransferase (18:1(11Z)), encoded by EROM_100180-t26_1-p1. MetaNetX MNXR95340.
- H2O + Triacylglycerol (18:1(11Z)/18:1(11Z)/18:1(11Z)) → 1,2-Diacyl-sn-glycerol (1,2-di-(11Z)-octadecenoyl, 18:1(11Z)/18:1(11Z)) + H+ + Octadecenoate (n-C18:1) in the cytosol. Triacylglycerol acylhydrolase (18:1(11Z)/18:1(11Z)/18:1(11Z)), encoded by EROM_040280-t26_1-p1. MetaNetX MNXR104685.
- 1,2-Diacyl-sn-glycerol (1,2-di-(11Z)-octadecenoyl, 18:1(11Z)/18:1(11Z)) + Pinolenyl-coa → CoA + Triacylglycerol (18:1(11Z)/18:1(11Z)/18:3(5Z,9Z,12Z)) in the cytosol. Acyl-CoA: diacylglycerol acyltransferase (18:3(5Z,9Z,12Z)), encoded by EROM_100180-t26_1-p1. MetaNetX MNXR95342.
- H2O + Triacylglycerol (18:1(11Z)/18:1(11Z)/18:3(5Z,9Z,12Z)) → 1,2-Diacyl-sn-glycerol (1,2-di-(11Z)-octadecenoyl, 18:1(11Z)/18:1(11Z)) + H+ + Pinolenic acid (18:3(5Z,9Z,12Z)) in the cytosol. Triacylglycerol acylhydrolase (18:1(11Z)/18:1(11Z)/18:3(5Z,9Z,12Z)), encoded by EROM_040280-t26_1-p1. MetaNetX MNXR104687.
- 1,2-Diacyl-sn-glycerol (1-(11Z)-octadecenoyl,2-(9Z)-octadecenoyl, 18:1(11Z)/18:1(9Z)) + Octadecanoyl-coa → CoA + Triacylglycerol (18:1(11Z)/18:1(9Z)/18:0) in the cytosol. Acyl-CoA: diacylglycerol acyltransferase (18:0), encoded by EROM_100180-t26_1-p1. MetaNetX MNXR95345.
- H2O + Triacylglycerol (18:1(11Z)/18:1(9Z)/18:0) → 1,2-Diacyl-sn-glycerol (1-(11Z)-octadecenoyl,2-(9Z)-octadecenoyl, 18:1(11Z)/18:1(9Z)) + H+ + Octadecanoate (n-C18:0) in the cytosol. Triacylglycerol acylhydrolase (18:1(11Z)/18:1(9Z)/18:0), encoded by EROM_040280-t26_1-p1. MetaNetX MNXR104690.
- 1,2-Diacyl-sn-glycerol (1-(11Z)-octadecenoyl,2-(9Z)-octadecenoyl, 18:1(11Z)/18:1(9Z)) + (11Z)-octadecenoyl-coa → CoA + Triacylglycerol (18:1(11Z)/18:1(9Z)/18:1(11Z)) in the cytosol. Acyl-CoA: diacylglycerol acyltransferase (18:1(11Z)), encoded by EROM_100180-t26_1-p1. MetaNetX MNXR95346.
- H2O + Triacylglycerol (18:1(11Z)/18:1(9Z)/18:1(11Z)) → 1,2-Diacyl-sn-glycerol (1-(11Z)-octadecenoyl,2-(9Z)-octadecenoyl, 18:1(11Z)/18:1(9Z)) + H+ + Octadecenoate (n-C18:1) in the cytosol. Triacylglycerol acylhydrolase (18:1(11Z)/18:1(9Z)/18:1(11Z)), encoded by EROM_040280-t26_1-p1. MetaNetX MNXR104691.
- 1,2-Diacyl-sn-glycerol (1-(11Z)-octadecenoyl,2-(9Z)-octadecenoyl, 18:1(11Z)/18:1(9Z)) + (9Z)-octadecenoyl-coa → CoA + Triacylglycerol (18:1(11Z)/18:1(9Z)/18:1(9Z)) in the cytosol. Acyl-CoA: diacylglycerol acyltransferase (18:1(9Z)), encoded by EROM_100180-t26_1-p1. MetaNetX MNXR95347.
- H2O + Triacylglycerol (18:1(11Z)/18:1(9Z)/18:1(9Z)) → 1,2-Diacyl-sn-glycerol (1-(11Z)-octadecenoyl,2-(9Z)-octadecenoyl, 18:1(11Z)/18:1(9Z)) + H+ + Octadecenoate (18:1(9Z)) in the cytosol. Triacylglycerol acylhydrolase (18:1(11Z)/18:1(9Z)/18:1(9Z)), encoded by EROM_040280-t26_1-p1. MetaNetX MNXR104692.
- 1,2-Diacyl-sn-glycerol (1-(11Z)-octadecenoyl,2-(9Z)-octadecenoyl, 18:1(11Z)/18:1(9Z)) + Coniferonyl-coa → CoA + Triacylglycerol (18:1(11Z)/18:1(9Z)/18:4(5Z,9Z,12Z,15Z)) in the cytosol. Acyl-CoA: diacylglycerol acyltransferase (18:4(5Z,9Z,12Z,15Z)), encoded by EROM_100180-t26_1-p1. MetaNetX MNXR95349.
- H2O + Triacylglycerol (18:1(11Z)/18:1(9Z)/18:4(5Z,9Z,12Z,15Z)) → 1,2-Diacyl-sn-glycerol (1-(11Z)-octadecenoyl,2-(9Z)-octadecenoyl, 18:1(11Z)/18:1(9Z)) + Coniferonic acid (18:4(5Z,9Z,12Z,15Z)) in the cytosol. Triacylglycerol acylhydrolase (18:1(11Z)/18:1(9Z)/18:4(5Z,9Z,12Z,15Z)), encoded by EROM_040280-t26_1-p1. MetaNetX MNXR104694.
- 1,2-Diacyl-sn-glycerol (1-(11Z)-octadecenoyl,2-(9Z)-octadecenoyl, 18:1(11Z)/18:1(9Z)) + Pinolenyl-coa → CoA + Triacylglycerol (18:1(11Z)/18:1(9Z)/18:3(5Z,9Z,12Z)) in the cytosol. Acyl-CoA: diacylglycerol acyltransferase (18:3(5Z,9Z,12Z)), encoded by EROM_100180-t26_1-p1. MetaNetX MNXR95348.
- H2O + Triacylglycerol (18:1(11Z)/18:1(9Z)/18:3(5Z,9Z,12Z)) → 1,2-Diacyl-sn-glycerol (1-(11Z)-octadecenoyl,2-(9Z)-octadecenoyl, 18:1(11Z)/18:1(9Z)) + H+ + Pinolenic acid (18:3(5Z,9Z,12Z)) in the cytosol. Triacylglycerol acylhydrolase (18:1(11Z)/18:1(9Z)/18:3(5Z,9Z,12Z)), encoded by EROM_040280-t26_1-p1. MetaNetX MNXR104693.
- 1,2-Diacyl-sn-glycerol (1-(11Z)-octadecenoyl,2-(9Z)-octadecenoyl, 18:1(11Z)/18:1(9Z)) + Palmitoyl-CoA (n-C16:0CoA) → CoA + Triacylglycerol (18:1(11Z)/18:1(9Z)/16:0) in the cytosol. Acyl-CoA: diacylglycerol acyltransferase (16:0), encoded by EROM_100180-t26_1-p1. MetaNetX MNXR95344.
- H2O + Triacylglycerol (18:1(11Z)/18:1(9Z)/16:0) → 1,2-Diacyl-sn-glycerol (1-(11Z)-octadecenoyl,2-(9Z)-octadecenoyl, 18:1(11Z)/18:1(9Z)) + H+ + Hexadecanoate (n-C16:0) in the cytosol. Triacylglycerol acylhydrolase (18:1(11Z)/18:1(9Z)/16:0), encoded by EROM_040280-t26_1-p1. MetaNetX MNXR104689.
- 1,2-Diacyl-sn-glycerol (1-(11Z)-octadecenoyl,2-(9Z)-octadecenoyl, 18:1(11Z)/18:1(9Z)) + H2O → H+ + 1-monoacylglycerol (18:1(11Z)) + Octadecenoate (18:1(9Z)) in the cytosol. 1,2-diacyl-sn-glycerol acylhydrolase (18:1(11Z)/18:1(9Z)), encoded by EROM_040280-t26_1-p1. MetaNetX MNXR97087.
- 1,2-Diacyl-sn-glycerol (1-(9Z)-octadecenoyl,2-(11Z)-octadecenoyl, 18:1(9Z)/18:1(11Z)) + Octadecanoyl-coa → CoA + Triacylglycerol (18:1(9Z)/18:1(11Z)/18:0) in the cytosol. Acyl-CoA: diacylglycerol acyltransferase (18:0), encoded by EROM_100180-t26_1-p1. MetaNetX MNXR95351.
- H2O + Triacylglycerol (18:1(9Z)/18:1(11Z)/18:0) → 1,2-Diacyl-sn-glycerol (1-(9Z)-octadecenoyl,2-(11Z)-octadecenoyl, 18:1(9Z)/18:1(11Z)) + H+ + Octadecanoate (n-C18:0) in the cytosol. Triacylglycerol acylhydrolase (18:1(9Z)/18:1(11Z)/18:0), encoded by EROM_040280-t26_1-p1. MetaNetX MNXR104696.
- 1,2-Diacyl-sn-glycerol (1-(9Z)-octadecenoyl,2-(11Z)-octadecenoyl, 18:1(9Z)/18:1(11Z)) + Coniferonyl-coa → CoA + Triacylglycerol (18:1(9Z)/18:1(11Z)/18:4(5Z,9Z,12Z,15Z)) in the cytosol. Acyl-CoA: diacylglycerol acyltransferase (18:4(5Z,9Z,12Z,15Z)), encoded by EROM_100180-t26_1-p1. MetaNetX MNXR95355.
- H2O + Triacylglycerol (18:1(9Z)/18:1(11Z)/18:4(5Z,9Z,12Z,15Z)) → 1,2-Diacyl-sn-glycerol (1-(9Z)-octadecenoyl,2-(11Z)-octadecenoyl, 18:1(9Z)/18:1(11Z)) + Coniferonic acid (18:4(5Z,9Z,12Z,15Z)) in the cytosol. Triacylglycerol acylhydrolase (18:1(9Z)/18:1(11Z)/18:4(5Z,9Z,12Z,15Z)), encoded by EROM_040280-t26_1-p1. MetaNetX MNXR104700.
- 1,2-Diacyl-sn-glycerol (1-(9Z)-octadecenoyl,2-(11Z)-octadecenoyl, 18:1(9Z)/18:1(11Z)) + (9Z)-octadecenoyl-coa → CoA + Triacylglycerol (18:1(9Z)/18:1(11Z)/18:1(9Z)) in the cytosol. Acyl-CoA: diacylglycerol acyltransferase (18:1(9Z)), encoded by EROM_100180-t26_1-p1. MetaNetX MNXR95353.
- H2O + Triacylglycerol (18:1(9Z)/18:1(11Z)/18:1(9Z)) → 1,2-Diacyl-sn-glycerol (1-(9Z)-octadecenoyl,2-(11Z)-octadecenoyl, 18:1(9Z)/18:1(11Z)) + H+ + Octadecenoate (18:1(9Z)) in the cytosol. Triacylglycerol acylhydrolase (18:1(9Z)/18:1(11Z)/18:1(9Z)), encoded by EROM_040280-t26_1-p1. MetaNetX MNXR104698.
- 1,2-Diacyl-sn-glycerol (1-(9Z)-octadecenoyl,2-(11Z)-octadecenoyl, 18:1(9Z)/18:1(11Z)) + Pinolenyl-coa → CoA + Triacylglycerol (18:1(9Z)/18:1(11Z)/18:3(5Z,9Z,12Z)) in the cytosol. Acyl-CoA: diacylglycerol acyltransferase (18:3(5Z,9Z,12Z)), encoded by EROM_100180-t26_1-p1. MetaNetX MNXR95354.
- H2O + Triacylglycerol (18:1(9Z)/18:1(11Z)/18:3(5Z,9Z,12Z)) → 1,2-Diacyl-sn-glycerol (1-(9Z)-octadecenoyl,2-(11Z)-octadecenoyl, 18:1(9Z)/18:1(11Z)) + H+ + Pinolenic acid (18:3(5Z,9Z,12Z)) in the cytosol. Triacylglycerol acylhydrolase (18:1(9Z)/18:1(11Z)/18:3(5Z,9Z,12Z)), encoded by EROM_040280-t26_1-p1. MetaNetX MNXR104699.
- 1,2-Diacyl-sn-glycerol (1-(9Z)-octadecenoyl,2-(11Z)-octadecenoyl, 18:1(9Z)/18:1(11Z)) + H2O → H+ + 1-monoacylglycerol (18:1(9Z)) + Octadecenoate (n-C18:1) in the cytosol. 1,2-diacyl-sn-glycerol acylhydrolase (18:1(9Z)/18:1(11Z)), encoded by EROM_040280-t26_1-p1. MetaNetX MNXR97088.
- 1,2-Diacyl-sn-glycerol (1-(9Z)-octadecenoyl,2-(11Z)-octadecenoyl, 18:1(9Z)/18:1(11Z)) + Palmitoyl-CoA (n-C16:0CoA) → CoA + Triacylglycerol (18:1(9Z)/18:1(11Z)/16:0) in the cytosol. Acyl-CoA: diacylglycerol acyltransferase (16:0), encoded by EROM_100180-t26_1-p1. MetaNetX MNXR95350.
- H2O + Triacylglycerol (18:1(9Z)/18:1(11Z)/16:0) → 1,2-Diacyl-sn-glycerol (1-(9Z)-octadecenoyl,2-(11Z)-octadecenoyl, 18:1(9Z)/18:1(11Z)) + H+ + Hexadecanoate (n-C16:0) in the cytosol. Triacylglycerol acylhydrolase (18:1(9Z)/18:1(11Z)/16:0), encoded by EROM_040280-t26_1-p1. MetaNetX MNXR104695.
- 1,2-Diacyl-sn-glycerol (1-(9Z)-octadecenoyl,2-(11Z)-octadecenoyl, 18:1(9Z)/18:1(11Z)) + (11Z)-octadecenoyl-coa → CoA + Triacylglycerol (18:1(9Z)/18:1(11Z)/18:1(11Z)) in the cytosol. Acyl-CoA: diacylglycerol acyltransferase (18:1(11Z)), encoded by EROM_100180-t26_1-p1. MetaNetX MNXR95352.
- H2O + Triacylglycerol (18:1(9Z)/18:1(11Z)/18:1(11Z)) → 1,2-Diacyl-sn-glycerol (1-(9Z)-octadecenoyl,2-(11Z)-octadecenoyl, 18:1(9Z)/18:1(11Z)) + H+ + Octadecenoate (n-C18:1) in the cytosol. Triacylglycerol acylhydrolase (18:1(9Z)/18:1(11Z)/18:1(11Z)), encoded by EROM_040280-t26_1-p1. MetaNetX MNXR104697.
- Glycerol 3-phosphate + (11Z)-octadecenoyl-coa → 1-octadec-11-enoyl-sn-glycerol 3-phosphate + CoA in the cytosol. Glycerol-3-phosphate: acyl-coa acyltransferase (18:1(11Z)), encoded by EROM_100190-t26_1-p1. MetaNetX MNXR99865.
- 1,2-Diacyl-sn-glycerol (1-hexadecanoyl,2-(11Z)-octadecenoyl, 16:0/18:1(11Z)) + Coniferonyl-coa → CoA + Triacylglycerol (16:0/18:1(11Z)/18:4(5Z,9Z,12Z,15Z)) in the cytosol. Acyl-CoA: diacylglycerol acyltransferase (18:4(5Z,9Z,12Z,15Z)), encoded by EROM_100180-t26_1-p1. MetaNetX MNXR95325.
- H2O + Triacylglycerol (16:0/18:1(11Z)/18:4(5Z,9Z,12Z,15Z)) → 1,2-Diacyl-sn-glycerol (1-hexadecanoyl,2-(11Z)-octadecenoyl, 16:0/18:1(11Z)) + Coniferonic acid (18:4(5Z,9Z,12Z,15Z)) in the cytosol. Triacylglycerol acylhydrolase (16:0/18:1(11Z)/18:4(5Z,9Z,12Z,15Z)), encoded by EROM_040280-t26_1-p1. MetaNetX MNXR104670.
- 1,2-Diacyl-sn-glycerol (1-hexadecanoyl,2-(11Z)-octadecenoyl, 16:0/18:1(11Z)) + Palmitoyl-CoA (n-C16:0CoA) → CoA + Triacylglycerol (16:0/18:1(11Z)/16:0) in the cytosol. Acyl-CoA: diacylglycerol acyltransferase (16:0), encoded by EROM_100180-t26_1-p1. MetaNetX MNXR95320.
- H2O + Triacylglycerol (16:0/18:1(11Z)/16:0) → 1,2-Diacyl-sn-glycerol (1-hexadecanoyl,2-(11Z)-octadecenoyl, 16:0/18:1(11Z)) + H+ + Hexadecanoate (n-C16:0) in the cytosol. Triacylglycerol acylhydrolase (16:0/18:1(11Z)/16:0), encoded by EROM_040280-t26_1-p1. MetaNetX MNXR104665.
- Glycerol 3-phosphate + (9Z)-octadecenoyl-coa → 1-octadec-9-enoyl-sn-glycerol 3-phosphate + CoA in the cytosol. Glycerol-3-phosphate: acyl-coa acyltransferase (18:1(9Z)), encoded by EROM_100190-t26_1-p1. MetaNetX MNXR99863.
- H2O + 1,2-di-(9Z)-octadecenoyl-sn-glycerol 3-phosphate → 1,2-Diacyl-sn-glycerol (1,2-di-(9Z)-octadecenoyl, 18:1(9Z)/18:1(9Z)) + Phosphate in the cytosol. Phosphatidate phosphatase (18:1(9Z)/18:1(9Z)), no gene assigned. MetaNetX MNXR102362.
- H2O + 1-(11Z)-octadecenoyl,2-(9Z)-octadecenoyl-sn-glycerol 3-phosphate → 1,2-Diacyl-sn-glycerol (1-(11Z)-octadecenoyl,2-(9Z)-octadecenoyl, 18:1(11Z)/18:1(9Z)) + Phosphate in the cytosol. Phosphatidate phosphatase (18:1(11Z)/18:1(9Z)), no gene assigned. MetaNetX MNXR102358.
- H2O + 1-(9Z)-octadecenoyl,2-(11Z)-octadecenoyl-sn-glycerol 3-phosphate → 1,2-Diacyl-sn-glycerol (1-(9Z)-octadecenoyl,2-(11Z)-octadecenoyl, 18:1(9Z)/18:1(11Z)) + Phosphate in the cytosol. Phosphatidate phosphatase (18:1(9Z)/18:1(11Z)), no gene assigned. MetaNetX MNXR102361.
- H2O + 1-octadecanoyl,2-(9Z)-octadecenoyl-sn-glycerol 3-phosphate → 1,2-Diacyl-sn-glycerol (1-octadecanoyl,2-(9Z)-octadecenoyl, 18:0/18:1(9Z)) + Phosphate in the cytosol. Phosphatidate phosphatase (18:0/18:1(9Z)), no gene assigned. MetaNetX MNXR102355.